One subsystem of GCF_001423055 (apachecolab/GEM-Generation-Pipeline), a genome-scale metabolic model of an organism or community that the file does not name: 7 reactions and 3 genes.
The model file names no subsystems; reactions are grouped by the subsystem or pathway that their identifiers have in BiGG, VMH, KEGG or MetaCyc, so a group may be only a fragment of its pathway.

reaction | equation | compartment | EC | gene rule | PMID
Benzoate 1,2-dioxygenase | Benzoate + H+ + NADH + O2 => Cis-1,2-Dihydroxycyclohexa-3,5-diene-1-carboxylate + NAD+ | cytosol | 1.14.12.10 | WP_200931029.1 | -
1,2-dihydrodihydroxybenzoate dehydrogenase | Cis-1,2-Dihydroxycyclohexa-3,5-diene-1-carboxylate + NAD+ => Catechol + CO2 + NADH | cytosol | 1.3.1.25 | - | -
3-oxoadipate enol-lactone hydrolase | 5-Oxo-4,5-dihydrofuran-2-acetate + H2O => 3-Oxoadipate + H+ | cytosol | 3.1.1.24 | WP_055794162.1 | -
3-oxoadipate CoA-transferase | 3-Oxoadipate + Succinyl-CoA => 3-Oxoadipyl-CoA + Succinate | cytosol | 2.8.3.6 | - | -
Vanillateoxygen oxidoreductase  demethylating | H+ + NADH + O2 + Vanillate => 3,4-Dihydroxybenzoate + Formaldehyde + H2O + NAD+ | cytosol | 1.14.13.82 | WP_055785339.1 | -
Protocatechuate 3 4 dioxygenase | 3,4-Dihydroxybenzoate + O2 => Cis,cis-Butadiene-1,2,4-tricarboxylate + 2 H+ | cytosol | 1.13.11.3 | - | -
3 carboxy cis cis muconate cycloisomerase | Cis,cis-Butadiene-1,2,4-tricarboxylate + H+ => 4-Carboxymuconolactone | cytosol | 5.5.1.2 | - | -

Genes: WP_200931029.1, WP_055794162.1, WP_055785339.1

Subsystem: Aromatic Compounds Degradation, B Ketoadipate pathway